One subsystem of blankName (saracardoso/Metabolic_Models), a genome-scale metabolic model of Homo sapiens: 45 reactions and 44 genes.

- [protein]-L-serine + UDP-xylose -> H+ + UDP + Xyl-L-Ser-[protein] in the endoplasmic reticulum. MAR07200 (EC 2.4.2.26), encoded by XYLT2 or XYLT1.
- UDP-galactose + Xyl-L-Ser-[protein] -> Gal-Xyl-L-Ser-[protein] + H+ + UDP in the Golgi apparatus. MAR07202 (EC 2.4.1.133), encoded by B4GALT7.
- Gal-Xyl-L-Ser-[protein] + UDP-galactose -> Gal2-Xyl-L-Ser-[protein] + H+ + UDP in the Golgi apparatus. MAR07203 (EC 2.4.1.134), encoded by B3GALT6.
- Gal2-Xyl-L-Ser-[protein] + UDP-glucuronate -> 3-beta-D-glucuronosyl-3-beta-D-galactosyl-4-beta-D-galactosyl-O-beta-D-xylosylprotein + H+ + UDP in the Golgi apparatus. MAR07205 (EC 2.4.1.135), encoded by B3GAT1 or B3GAT2 or B3GAT3.
- 3-beta-D-glucuronosyl-3-beta-D-galactosyl-4-beta-D-galactosyl-O-beta-D-xylosylprotein + UDP-N-acetyl-D-galactosamine -> chondroitin sulfate precursor (GalNAc-GlcA-(Gal)2-Xyl-L-Ser (protein)) + H+ + UDP in the Golgi apparatus. MAR07206 (EC 2.4.1.174), encoded by CSGALNACT1 or CSGALNACT2.
- chondroitin sulfate precursor (GalNAc-GlcA-(Gal)2-Xyl-L-Ser (protein)) + 2 PAPS -> chondroitin sulfate A (GalNAc4S-GlcA), B (IdoA2S-GalNAc4S), and E (GalNAc4,6diS-GlcA), precursor 1 + 2 H+ + 2 PAP in the Golgi apparatus. MAR07491 (EC 2.8.2.5, 2.8.2.35), encoded by CHST12 or CHST14 or CHST11 or CHST13. Closed in the default model.
- chondroitin sulfate A (GalNAc4S-GlcA), B (IdoA2S-GalNAc4S), and E (GalNAc4,6diS-GlcA), precursor 1 + 2 PAPS -> chondroitin sulfate E (GalNAc4,6diS-GlcA), precursor 2 + 2 H+ + 2 PAP in the Golgi apparatus. MAR07492 (EC 2.8.2.17), encoded by CHST7. Closed in the default model.
- chondroitin sulfate E (GalNAc4,6diS-GlcA), precursor 2 + UDP-glucuronate -> chondroitin sulfate E (GalNAc4,6diS-GlcA), precursor 3 + H+ + UDP in the Golgi apparatus. MAR07493 (EC 2.4.1.175, 2.4.1.226), encoded by CHPF2 or CHPF or CHSY1 or CHSY3. Closed in the default model.
- chondroitin sulfate E (GalNAc4,6diS-GlcA), precursor 3 + UDP-N-acetylglucosamine -> chondroitin sulfate E (GalNAc4,6diS-GlcA), precursor 4 + H+ + UDP in the Golgi apparatus. MAR07494 (EC 2.4.1.226), encoded by CHPF or CHSY1 or CSGALNACT1 or CSGALNACT2 or CHSY3. Closed in the default model.
- chondroitin sulfate E (GalNAc4,6diS-GlcA), precursor 4 + PAPS -> chondroitin sulfate E (GalNAc4,6diS-GlcA), precursor 5a + H+ + PAP in the Golgi apparatus. MAR07551, encoded by CHST12 or CHST14 or CHST11 or CHST13. Closed in the default model.
- chondroitin sulfate E (GalNAc4,6diS-GlcA), precursor 5a + PAPS -> chondroitin sulfate E (GalNAc4,6diS-GlcA) proteoglycan + H+ + PAP in the Golgi apparatus. MAR07553 (EC 2.8.2.17), encoded by CHST7. Closed in the default model.
- chondroitin sulfate E (GalNAc4,6diS-GlcA), precursor 4 + PAPS -> chondroitin sulfate E (GalNAc4,6diS-GlcA), precursor 5b + H+ + PAP in the Golgi apparatus. MAR07552 (EC 2.8.2.17, 2.8.2.33), encoded by CHST3 or CHST7 or CHST15. Closed in the default model.
- chondroitin sulfate E (GalNAc4,6diS-GlcA), precursor 5b + PAPS -> chondroitin sulfate E (GalNAc4,6diS-GlcA) proteoglycan + H+ + PAP in the Golgi apparatus. MAR07554, no gene assigned. PMID 10956661. Closed in the default model.
- chondroitin sulfate A (GalNAc4S-GlcA), B (IdoA2S-GalNAc4S), and E (GalNAc4,6diS-GlcA), precursor 1 + UDP-glucuronate -> chondroitin sulfate A (GalNAc4S-GlcA) and B (IdoA2S-GalNAc4S), precursor 2 + H+ + UDP in the Golgi apparatus. MAR07495 (EC 2.4.1.175, 2.4.1.226), encoded by CHPF2 or CHPF or CHSY1 or CHSY3. Closed in the default model.
- chondroitin sulfate A (GalNAc4S-GlcA) and B (IdoA2S-GalNAc4S), precursor 2 + UDP-N-acetylglucosamine -> chondroitin sulfate A (GalNAc4S-GlcA) and B (IdoA2S-GalNAc4S), precursor 3 + H+ + UDP in the Golgi apparatus. MAR07496 (EC 2.4.1.226), encoded by CHPF or CHSY1 or CSGALNACT1 or CSGALNACT2 or CHSY3. Closed in the default model.
- chondroitin sulfate A (GalNAc4S-GlcA) and B (IdoA2S-GalNAc4S), precursor 3 -> chondroitin sulfate B (IdoA2S-GalNAc4S), precursor 4 in the Golgi apparatus. MAR07497, no gene assigned. Closed in the default model.
- chondroitin sulfate B (IdoA2S-GalNAc4S), precursor 4 + PAPS -> chondroitin sulfate B (IdoA2S-GalNAc4s), precursor 5 + H+ + PAP in the Golgi apparatus. MAR07509 (EC 2.8.2.5, 2.8.2.35), encoded by CHST12 or CHST14 or CHST11 or CHST13. Closed in the default model.
- chondroitin sulfate B (IdoA2S-GalNAc4s), precursor 5 + PAPS -> chondroitin sulfate B - dermatan sulfate (IdoA2S-GalNAc4S) proteoglycan + H+ + PAP in the Golgi apparatus. MAR07510 (EC 5.1.3.19, 2.8.2.-), encoded by DSE or UST. Closed in the default model.
- chondroitin sulfate A (GalNAc4S-GlcA) and B (IdoA2S-GalNAc4S), precursor 3 + PAPS -> chondroitin sulfate A (GalNAc4S-GlcA) proteoglycan + H+ + PAP in the Golgi apparatus. MAR07498, encoded by CHST12 or CHST14 or CHST11 or CHST13. Closed in the default model.
- chondroitin sulfate precursor (GalNAc-GlcA-(Gal)2-Xyl-L-Ser (protein)) + 2 PAPS -> chondroitin sulfate C (GalNAc6S-GlcA) and D (GlcNAc6S-GlcA2S), precursor 1 + 2 H+ + 2 PAP in the Golgi apparatus. MAR07519 (EC 2.8.2.17, 2.8.2.33), encoded by CHST3 or CHST7 or CHST15.
- chondroitin sulfate C (GalNAc6S-GlcA) and D (GlcNAc6S-GlcA2S), precursor 1 + 2 PAPS -> chondroitin sulfate E (GalNAc4,6diS-GlcA), precursor 2 + 2 H+ + 2 PAP in the Golgi apparatus. MAR07490, no gene assigned. Closed in the default model.
- chondroitin sulfate C (GalNAc6S-GlcA) and D (GlcNAc6S-GlcA2S), precursor 1 + UDP-glucuronate -> chondroitin sulfate C (GalNAc6S-GlcA), precursor 2 + H+ + UDP in the Golgi apparatus. MAR07520 (EC 2.4.1.175, 2.4.1.226), encoded by CHPF2 or CHPF or CHSY1 or CHSY3. Closed in the default model.
- chondroitin sulfate C (GalNAc6S-GlcA), precursor 2 + UDP-N-acetylglucosamine -> chondroitin sulfate C (GalNAc6S-GlcA), precursor 3 + H+ + UDP in the Golgi apparatus. MAR07521 (EC 2.4.1.226), encoded by CHPF or CHSY1 or CSGALNACT1 or CSGALNACT2 or CHSY3. Closed in the default model.
- chondroitin sulfate C (GalNAc6S-GlcA), precursor 3 + PAPS -> chondroitin sulfate C (GalNAc6S-GlcA) proteoglycan + H+ + PAP in the Golgi apparatus. MAR07522 (EC 2.8.2.17, 2.8.2.33), encoded by CHST3 or CHST7 or CHST15. Closed in the default model.
- chondroitin sulfate C (GalNAc6S-GlcA) and D (GlcNAc6S-GlcA2S), precursor 1 + PAPS -> chondroitin sulfate D (GlcNAc6S-GlcA2S) precursor 2 + H+ + PAP in the Golgi apparatus. MAR07534 (EC 2.8.2.-), encoded by UST.
- chondroitin sulfate D (GlcNAc6S-GlcA2S) precursor 2 + UDP-glucuronate -> chondroitin sulfate D (GlcNAc6S-GlcA2S), precursor 3 + H+ + UDP in the Golgi apparatus. MAR07535 (EC 2.4.1.175, 2.4.1.226), encoded by CHPF2 or CHPF or CHSY1 or CHSY3.
- chondroitin sulfate D (GlcNAc6S-GlcA2S), precursor 3 + UDP-N-acetylglucosamine -> chondroitin sulfate D (GlcNAc6S-GlcA2S), precursor 4 + H+ + UDP in the Golgi apparatus. MAR07536 (EC 2.4.1.226), encoded by CHPF or CHSY1 or CSGALNACT1 or CSGALNACT2 or CHSY3.
- chondroitin sulfate D (GlcNAc6S-GlcA2S), precursor 4 + PAPS -> chondroitin sulfate D (GlcNAc6S-GlcA2S), precursor 5 + H+ + PAP in the Golgi apparatus. MAR07537 (EC 2.8.2.17, 2.8.2.33), encoded by CHST3 or CHST7 or CHST15.
- chondroitin sulfate D (GlcNAc6S-GlcA2S), precursor 5 + PAPS -> chondroitin sulfate D (GlcNAc6S-GlcA2S) proteoglycan + H+ + PAP in the Golgi apparatus. MAR07538 (EC 2.8.2.-), encoded by UST.
- 3-beta-D-glucuronosyl-3-beta-D-galactosyl-4-beta-D-galactosyl-O-beta-D-xylosylprotein + UDP-N-acetylglucosamine -> H+ + heparan sulfate, precursor 1 + UDP in the Golgi apparatus. MAR07207 (EC 2.4.1.223), encoded by EXTL3 or EXTL2.
- heparan sulfate, precursor 1 + UDP-glucuronate -> H+ + heparan sulfate, precursor 2 + UDP in the Golgi apparatus. MAR07208 (EC 2.4.1.224, 2.4.1.225), encoded by EXT2 and EXT1.
- heparan sulfate, precursor 2 + UDP-N-acetylglucosamine -> H+ + heparan sulfate, precursor 3 + UDP in the Golgi apparatus. MAR07209 (EC 2.4.1.223, 2.4.1.224, 2.4.1.225), encoded by (EXT2 and EXT1) or EXTL3 or EXTL1.
- heparan sulfate, precursor 3 + UDP-glucuronate -> H+ + heparan sulfate, precursor 4 + UDP in the Golgi apparatus. MAR07210 (EC 2.4.1.224, 2.4.1.225), encoded by EXT2 and EXT1.
- heparan sulfate, precursor 4 + UDP-N-acetylglucosamine -> H+ + heparan sulfate, precursor 5 + UDP in the Golgi apparatus. MAR07211 (EC 2.4.1.223, 2.4.1.224, 2.4.1.225), encoded by (EXT2 and EXT1) or EXTL3 or EXTL1.
- heparan sulfate, precursor 5 + UDP-glucuronate -> H+ + heparan sulfate, precursor 6 + UDP in the Golgi apparatus. MAR07212 (EC 2.4.1.224, 2.4.1.225), encoded by EXT2 and EXT1.
- heparan sulfate, precursor 6 + UDP-N-acetylglucosamine -> H+ + heparan sulfate, precursor 7 + UDP in the Golgi apparatus. MAR07213 (EC 2.4.1.223, 2.4.1.224, 2.4.1.225), encoded by (EXT2 and EXT1) or EXTL3 or EXTL1.
- heparan sulfate, precursor 7 + UDP-glucuronate -> H+ + heparan sulfate, precursor 8 + UDP in the Golgi apparatus. MAR07214 (EC 2.4.1.224, 2.4.1.225), encoded by EXT2 and EXT1.
- heparan sulfate, precursor 8 + UDP-N-acetylglucosamine -> H+ + heparan sulfate, precursor 9 + UDP in the Golgi apparatus. MAR07215 (EC 2.4.1.223, 2.4.1.224, 2.4.1.225), encoded by (EXT2 and EXT1) or EXTL3 or EXTL1.
- 4 H2O + heparan sulfate, precursor 9 + 4 PAPS -> 4 acetate + 4 H+ + heparan sulfate, precursor 10 + 4 PAP in the Golgi apparatus. MAR07216 (EC 2.8.2.8), encoded by NDST1 or NDST4 or NDST3 or NDST2 or ENSG00000272916.
- heparan sulfate, precursor 10 -> heparan sulfate, precursor 11 in the Golgi apparatus. MAR07217 (EC 5.1.3.17), encoded by GLCE.
- heparan sulfate, precursor 11 + 2 PAPS -> 2 H+ + heparan sulfate, precursor 12 + 2 PAP in the Golgi apparatus. MAR07218 (EC 2.8.2.-), encoded by HS2ST1.
- heparan sulfate, precursor 12 + 3 PAPS -> 3 H+ + heparan sulfate, precursor 13 + 3 PAP in the Golgi apparatus. MAR07219 (EC 2.8.2.-), encoded by HS6ST1 or HS6ST2 or HS6ST3.
- heparan sulfate, precursor 13 + PAPS -> H+ + heparan sulfate, precursor 14 + PAP in the Golgi apparatus. MAR07220 (EC 2.8.2.23), encoded by HS3ST1 or HS3ST4 or HS3ST5.
- heparan sulfate, precursor 14 + PAPS -> H+ + heparan sulfate, precursor 15 + PAP in the Golgi apparatus. MAR07221 (EC 2.8.2.23, 2.8.2.29), encoded by HS3ST2 or HS3ST4 or HS3ST5.
- heparan sulfate, precursor 15 + PAPS -> H+ + heparan sulfate proteoglycan + PAP in the Golgi apparatus. MAR07222 (EC 2.8.2.23, 2.8.2.30), encoded by HS3ST1 or HS3ST3B1 or HS3ST3A1 or HS3ST6 or HS3ST4 or HS3ST5.

Subsystem: Chondroitin / heparan sulfate biosynthesis